One subsystem of A_muciniphila_BAA835 (cumbof/muODE), a genome-scale metabolic model of an organism or community that the file does not name: 14 reactions and 10 genes.

- NAD + L-Malate <-> H+ + NADH + Oxaloacetate in the cytosol. (S)-malate:NAD+ oxidoreductase (EC 1.1.1.37), encoded by NC_010655_1_1437.
- L-methylmalonyl-CoA <-> Succinyl-CoA in the cytosol. (R)-Methylmalonyl-CoA CoA-carbonylmutase (EC 5.4.99.2), encoded by NC_010655_1_1991 and NC_010655_1_1992.
- Succinate + Propionyl-CoA <-> Succinyl-CoA + Propionate in the cytosol. Propanoyl-CoA: succinate CoA-transferase (EC 2.8.3.27), encoded by NC_010655_1_207.
- L-Malate <-> H2O + Fumarate in the cytosol. (S)-malate hydro-lyase (fumarate-forming) (EC 4.2.1.2), encoded by NC_010655_1_2154.
- Fumarate + Menaquinol 8 -> Succinate + Menaquinone 8 in the cytosol. fumarate reductase (EC 1.3.5.1), encoded by NC_010655_1_1083 or NC_010655_1_987.
- Succinate + Ubiquinone-8 -> Fumarate + Ubiquinol-8 in the cytosol. fumarate reductase complex (i.e. FRD, involved in anaerobic respiration, repressed in aerobic respiration) (EC 1.3.5.1), encoded by NC_010655_1_1083 or NC_010655_1_987.
- Fumarate + 2-Demethylmenaquinol 8 -> Succinate + 2-Demethylmenaquinone 8 in the cytosol. fumarate reductase (EC 1.3.5.1), encoded by NC_010655_1_1083 or NC_010655_1_987.
- Succinate + Ubiquinone-6 -> Fumarate + Ubiquinol-6 in the cytosol. Succinic dehydrogenase (EC 1.3.5.1), encoded by NC_010655_1_1083 or NC_010655_1_987.
- Fumarate + Menaquinol6 -> Succinate + Menaquinone6 in the cytosol. fumarate reductase (EC 1.3.5.1), encoded by NC_010655_1_1083 or NC_010655_1_987.
- Fumarate [cytosol] + mql7 [extracellular space] <-> Succinate [cytosol] + Menaquinone 7 [extracellular space]. succinate dehydrogenase (menaquinol 7:0 proton) (EC 1.3.5.1), encoded by NC_010655_1_1083 or NC_010655_1_987.
- Fumarate [cytosol] + methymenaquinol 7 [extracellular space] -> Succinate [cytosol] + methylmenaquinone 7 [extracellular space]. succinate dehydrogenase (methylmenaquinol 7: 0proton) (EC 1.3.5.1), encoded by NC_010655_1_1083 or NC_010655_1_987.
- L-methylmalonyl-CoA <-> D-methylmalonyl-CoA in the cytosol. Methylmalonyl-CoA epimerase (EC 5.1.99.1), no gene assigned.
- NAD + 3-(3,5-Diiodo-4-hydroxyphenyl)lactate <-> H+ + NADH + 3,5-Diiodo-4-hydroxyphenylpyruvate in the cytosol. 3-(3,5-Diiodo-4-hydroxyphenyl)lactate:NAD+ oxidoreductase (EC 1.1.1.37), encoded by NC_010655_1_1437.
- H+ + L-methylmalonyl-CoA -> CO2 + Propionyl-CoA in the cytosol. methylmalonyl-CoA carboxy-lyase (EC 4.1.1.9), encoded by (NC_010655_1_202 and NC_010655_1_205) or NC_010655_1_1329.

Subsystem: PWY-8086-GS